Pathway: Novobiocin biosynthesis - Xanthomonas oryzae pv. oryzicola CFBP7342
KEGG pathway xoz00401
Organism: Xanthomonas oryzae pv. oryzicola CFBP7342 (Prokaryotes > Bacteria > other Gammaproteobacteria > Xanthomonas)
Derived from the reference map by orthology, which does not show that the pathway is active here.
Only part of this genome's gene assignments is listed here.
Class: Metabolism > Biosynthesis of other secondary metabolites

[Reactions]
L-Tyrosine <=> 3-(4-Hydroxyphenyl)pyruvate. L-Tyrosine + 2-Oxoglutarate <=> 3-(4-Hydroxyphenyl)pyruvate + L-Glutamate (R00734, EC 2.6.1.57, 2.6.1.9). Catalysed by histidinol-phosphate aminotransferase: BE73_10510; aromatic-amino-acid transaminase: BE73_23605.
Prephenate => 3-(4-Hydroxyphenyl)pyruvate. Prephenate + NAD+ <=> 3-(4-Hydroxyphenyl)pyruvate + CO2 + NADH + H+ (R01728, EC 1.3.1.12). Catalysed by prephenate dehydrogenase: BE73_14725.
